Cardiolipin Biosynthesis CL(14:1(9Z)/16:1(11Z)/18:1(11Z)/20:1(13Z)) (PW011145)

Organism: Saccharomyces cerevisiae S288C
Source: YMDB

Reactions of these enzymes among the pathway's metabolites
1. PA(14:1(9Z)/16:1(11Z)) + Hydrogen Ion + Cytidine triphosphate => Pyrophosphate + CDP-DG(14:1(9Z)/16:1(11Z)); enzyme: Phosphatidate cytidylyltransferase (CDS1), Phosphatidate cytidylyltransferase, mitochondrial (TAM41)
2. CDP-DG(14:1(9Z)/16:1(11Z)) + Glycerol 3-phosphate => PGP(14:1(9Z)/16:1(11Z)) + Hydrogen Ion + Cytidine monophosphate; enzyme: CDP-diacylglycerol--glycerol-3-phosphate 3-phosphatidyltransferase (PGS1)
3. PGP(14:1(9Z)/16:1(11Z)) + Water => Phosphate + PG(14:1(9Z)/16:1(11Z)); enzyme: Phosphatidylglycerophosphatase GEP4, mitochondrial (GEP4)
4. PG(14:1(9Z)/16:1(11Z)) + CDP-DG(18:1(11Z)/20:1(13Z)) => Cytidine monophosphate + Hydrogen Ion + CL(14:1(9Z)/16:1(11Z)/18:1(11Z)/20:1(13Z)); enzyme: Cardiolipin synthase (CRD1)
5. CL(14:1(9Z)/16:1(11Z)/18:1(11Z)/20:1(13Z)) => 1-MLCL(0:0/16:0/16:0/16:0); enzyme: Cld1p (N1P9W4)
6. 2-MLCL(16:0/16:0/16:0/0:0) => CL(14:1(9Z)/16:1(11Z)/18:1(11Z)/20:1(13Z)); enzyme: Taz1p (N1NWI7)

Proteins
Probable 1-acyl-sn-glycerol-3-phosphate acyltransferase (SLC1, YDL052C, P33333); Glycerol-3-phosphate O-acyltransferase 1 (GPT1, YBL011W, P32784); Glycerol-3-phosphate O-acyltransferase 2 (GPT2, YKR067W, P36148); Lysophospholipid acyltransferase (ALE1, YOR175C, Q08548); CDP-diacylglycerol--glycerol-3-phosphate 3-phosphatidyltransferase (PGS1, YCL004W, P25578); Phosphatidate cytidylyltransferase (CDS1, YBR029C, P38221); Cardiolipin synthase (CRD1, YDL142C, Q07560); Lipase 5 (TGL5, YOR081C, Q12043); Lipase 4 (TGL4, YKR089C, P36165); Phosphatidylglycerophosphatase GEP4, mitochondrial (GEP4, YHR100C, P38812); Taz1p (N1NWI7); Cld1p (N1P9W4); Mitochondrial distribution and morphology protein 35 (MDM35, YKL053C-A, O60200); Mitochondrial distribution and morphology protein 10 (MDM10, YAL010C, P18409); Maintenance of mitochondrial morphology protein 1 (MMM1, YLL006W, P41800); Mitochondrial distribution and morphology protein 34 (MDM34, YGL219C, P53083); Phosphatidate cytidylyltransferase, mitochondrial (TAM41, YGR046W, P53230); Protein UPS1, mitochondrial (UPS1, YLR193C, Q05776); Lysophosphatidic acid:oleoyl-CoA acyltransferase 1 (LOA1, YPR139C, Q06508); Mitochondrial distribution and morphology protein 12 (MDM12, YOL009C, Q92328)

Metabolites
Coenzyme A; Glycerol 3-phosphate; Pyrophosphate; LPA(16:0/0:0); Cytidine triphosphate; Palmityl-CoA; Dihydroxyacetone phosphate; Cytidine monophosphate; NADPH; NADP; hexadec-2-enoyl-CoA; palmitoyl-CoA; hydron; water; phosphate; PA(16:0/16:1(9Z)); CL(14:1(9Z)/16:1(11Z)/18:1(11Z)/20:1(13Z)); 1-MLCL(0:0/16:0/16:0/16:0); 2-MLCL(16:0/16:0/16:0/0:0); CDP-DG(14:1(9Z)/16:1(11Z)); CDP-DG(18:1(11Z)/20:1(13Z)); PA(14:1(9Z)/16:1(11Z)); PGP(14:1(9Z)/16:1(11Z)); PG(14:1(9Z)/16:1(11Z)); Glycerone phosphate